One subsystem of KBase model GCF_000023145.1, a genome-scale metabolic model of Corynebacterium kroppenstedtii DSM 44385: 3 reactions and 3 genes.
The model file names no subsystems; reactions are grouped by the subsystem or pathway that their identifiers have in BiGG, VMH, KEGG or MetaCyc, so a group may be only a fragment of its pathway.

1. fumarate reductase, EC 1.3.99.1
   Fumarate + 2-Demethylmenaquinol 8 <=> Succinate + 2-Demethylmenaquinone 8  (cytosol)
   Genes: CKROP_RS09600 or (CKROP_RS09600 and CKROP_RS09595)

2. fumarate reductase, EC 1.3.99.1
   Fumarate + Menaquinol 8 <=> Succinate + Menaquinone 8  (cytosol)
   Genes: CKROP_RS09600 or (CKROP_RS09600 and CKROP_RS09595)

3. Malate dehydrogenase (menaquinone 8 as acceptor), EC 1.1.99.16
   L-Malate + Menaquinone 8 => Oxaloacetate + Menaquinol 8  (cytosol)
   Genes: mqo

Genes: CKROP_RS09600, CKROP_RS09595, mqo

Subsystem: Citric Acid Cycle